One subsystem of Zm_model_april_27_anaerobic_GF_2026 (nnguyen3/Zmobilis-OptKnock), a genome-scale metabolic model of Zymomonas mobilis subsp. mobilis ZM4 = ATCC 31821: 6 reactions and 7 genes.

reaction | equation | compartment | EC | gene rule | PMID
Inorganic diphosphatase | Diphosphate + H2O → H+ + 2 Phosphate | cytosol | 3.6.1.1 | ZMO1_ZMO1507 | -
Malic enzyme (NAD) | Nicotinamide adenine dinucleotide + L-Malate → Pyruvate + Nicotinamide adenine dinucleotide - reduced + CO2 | cytosol | 1.1.1.38, 1.1.1.39 | ZMO1_ZMO1955 | -
Isocitrate lyase | Isocitrate → Glyoxylate + Succinate | cytosol | 4.1.3.1 | ZMO1_ZMO0558 | -
Phosphoenolpyruvate carboxylase | Phosphoenolpyruvate + H2O + CO2 → H+ + Phosphate + Oxaloacetate | cytosol | 4.1.1.31 | ZMO1_ZMO1496 | -
Malic enzyme (NADP) | L-Malate + Nicotinamide adenine dinucleotide phosphate → Nicotinamide adenine dinucleotide phosphate - reduced + Pyruvate + CO2 | cytosol | 1.1.1.40 | ZMO1_ZMO1955 | -
Inorganic triphosphatase | Inorganic triphosphate + H2O → H+ + Phosphate + Diphosphate | cytosol | 3.6.1.25 | ZMO1_ZMO0403 or ZMO1_ZMO0713 or ZMO1_ZMO0985 | -

Subsystem: Anaplerotic Reactions